Tryptophan metabolism in Vibrio cholerae IEC224
Subsystem of Path2Models BMID000000141423, a genome-scale metabolic model of Vibrio cholerae IEC224. It holds 9 reactions and 9 genes.
The model assigns no subsystems; reactions are grouped by the KEGG pathway of their KEGG reaction, so a group may be only a fragment of its pathway. Arrows are two-way because the pipeline did not curate directions.

reaction | equation | compartment | EC | gene rule | PMID
MNXR1863_i: (S)-3-Hydroxybutanoyl-CoA hydro-lyase | H2O + crotonoyl-CoA(4-) <-> (S)-3-hydroxybutanoyl-CoA(4-) | intracellular | 4.2.1.-, 4.2.1.116, 4.2.1.17, 4.2.1.55 | O3Y_04860 or O3Y_13185 | -
MNXR2899_i: (S)-3-Hydroxybutanoyl-CoA:NAD+ oxidoreductase | H(+) + NADH(2-) + acetoacetyl-CoA(4-) <-> (S)-3-hydroxybutanoyl-CoA(4-) + NAD(+) | intracellular | 1.1.1.157, 1.1.1.211, 1.1.1.35 | O3Y_04860 or O3Y_13185 | -
MNXR103_i: 2-oxoadipate dehydrogenase complex | CoA + 2-oxoadipate(2-) + NAD(+) <-> NADH(2-) + CO(2) + glutaryl-CoA(5-) | intracellular | 1.2.1.52, 1.2.4.2, 1.8.1.4, 2.3.1.61 | O3Y_10080 | -
MNXR654_i: Indole-3-acetaldehyde:NAD+ oxidoreductase | H2O + indole-3-acetaldehyde + NAD(+) <-> 2 H(+) + NADH(2-) + indole-3-acetate | intracellular | 1.2.1.3 | O3Y_03810 or O3Y_08820 | -
MNXR275_i: 5-Hydroxyindoleacetaldehyde:NAD+ oxidoreductase | 2 H(+) + NADH(2-) + (5-hydroxyindol-3-yl)acetate <-> (5-hydroxyindol-3-yl)acetaldehyde + H2O + NAD(+) | intracellular | 1.2.1.3 | O3Y_03810 or O3Y_08820 | -
MNXR274_i: 5-hydroxyindoleacetaldehyde:oxygen oxidoreductase | H(+) + (5-hydroxyindol-3-yl)acetate + hydrogen peroxide <-> (5-hydroxyindol-3-yl)acetaldehyde + H2O + dioxygen | intracellular | 1.2.3.1 | O3Y_03810 or O3Y_08820 | -
MNXR46091_i: R02670 | 2 H(+) + 2 hydrogen peroxide + 2 superoxide + Cinnavalininate <-> 2 3-hydroxyanthranilate + 4 dioxygen | intracellular | 1.11.1.21, 1.11.1.6 | O3Y_07690 or O3Y_07575 | -
MNXR341_i: Acetyl-CoA:acetyl-CoA C-acetyltransferase | CoA + acetoacetyl-CoA(4-) <-> 2 acetyl-CoA(4-) | intracellular | 2.3.1.16, 2.3.1.9 | O3Y_16768 | -
MNXR5136_i: L-tryptophan indole-lyase (deaminating; pyruvate-forming) | H2O + L-tryptophan zwitterion <-> NH4(+) + pyruvate + indole | intracellular | 4.1.99.1 | O3Y_14228 | -